Ochrobactrum_SEED_model (davidarturolr/BCOM4102): Fatty acid biosynthesis
Organism: an organism or community that the file does not name
22 reactions and 12 genes.
The model file names no subsystems; reactions are grouped by the subsystem or pathway that their identifiers have in BiGG, VMH, KEGG or MetaCyc, so a group may be only a fragment of its pathway.

1. Dodecanoyl acyl carrier protein malonyl CoA C acyltransferasedecarboxylating oxoacyl and enoyl reducing, EC 1.3.1.9, 2.3.1.86
   NADH + 2 H+ + (2E)-Dodecenoyl-[acp] -> NAD + Dodecanoyl-ACP  (cytosol_0)
   Genes: fig|6666666.757262.peg.304 or fig|6666666.757262.peg.771

2. dodecanoyl acyl carrier protein malonyl acyl carrier protein C acyltransferase decarboxylating, EC 2.3.1.179, 2.3.1.180, 2.3.1.41
   Dodecanoyl-ACP + Malonyl-acyl-carrierprotein- -> CO2 + 3-oxotetradecanoyl-acp + ACP  (cytosol_0)
   Genes: (fig|6666666.757262.peg.1106 and (fig|6666666.757262.peg.1269 or fig|6666666.757262.peg.810)) or fig|6666666.757262.peg.305 or fig|6666666.757262.peg.1020

3. Acyl carrier protein acetyltransferase
   CoA + H+ + hexadecanoyl-acp <-> Palmitoyl-CoA + ACP  (cytosol_0)
   Genes: fig|6666666.757262.peg.807

4. Malonyl CoA acyl carrier protein S malonyltransferase, EC 2.3.1.39, 2.3.1.85, 2.3.1.86
   H+ + Malonyl-CoA + ACP <-> CoA + Malonyl-acyl-carrierprotein-  (cytosol_0)
   Genes: fig|6666666.757262.peg.807

5. butyryl acyl carrier protein malonyl acyl carrier protein C acyltransferase decarboxylating, EC 2.3.1.179, 2.3.1.180, 2.3.1.41
   Butyryl-ACP + Malonyl-acyl-carrierprotein- -> CO2 + 3-Oxohexanoyl-[acp] + ACP  (cytosol_0)
   Genes: (fig|6666666.757262.peg.1106 and (fig|6666666.757262.peg.1269 or fig|6666666.757262.peg.810)) or fig|6666666.757262.peg.305 or fig|6666666.757262.peg.1020

6. fatty-acyl-ACP hydrolase, EC 3.1.2.-, 3.1.2.14
   H2O + Octanoyl-ACP <-> H+ + octanoate + ACP  (cytosol_0)
   Genes: fig|6666666.757262.peg.459

7. acetyl-CoA:[acyl-carrier-protein] S-acetyltransferase, EC 2.3.1.179, 2.3.1.180, 2.3.1.38
   Acetyl-CoA + ACP <-> CoA + Acetyl-ACP  (cytosol_0)
   Genes: (fig|6666666.757262.peg.810 or fig|6666666.757262.peg.1269) and fig|6666666.757262.peg.1106

8. Acyl acyl carrier protein malonyl acyl carrier protein C acyltransferase decarboxylating, EC 2.3.1.179, 2.3.1.180, 2.3.1.41
   Malonyl-acyl-carrierprotein- + Acetyl-ACP -> CO2 + Acetoacetyl-ACP + ACP  (cytosol_0)
   Genes: ((fig|6666666.757262.peg.1269 or fig|6666666.757262.peg.810) and fig|6666666.757262.peg.1106) or fig|6666666.757262.peg.305 or fig|6666666.757262.peg.1020

9. fatty-acyl-ACP hydrolase, EC 3.1.2.-, 3.1.2.14
   H2O + Decanoyl-ACP <-> H+ + Decanoate + ACP  (cytosol_0)
   Genes: fig|6666666.757262.peg.459

10. hexanoyl acyl carrier protein malonyl acyl carrier protein C acyltransferase decarboxylating, EC 2.3.1.179, 2.3.1.180, 2.3.1.41
   H+ + Hexanoyl-ACP + Malonyl-acyl-carrierprotein- -> CO2 + 3-oxooctanoyl-acp + ACP  (cytosol_0)
   Genes: (fig|6666666.757262.peg.1106 and (fig|6666666.757262.peg.810 or fig|6666666.757262.peg.1269)) or fig|6666666.757262.peg.305 or fig|6666666.757262.peg.1020

11. Decanoyl acyl carrier protein malonyl acyl carrier protein C acyltransferase decarboxylating, EC 2.3.1.179, 2.3.1.180, 2.3.1.41
   Decanoyl-ACP + Malonyl-acyl-carrierprotein- -> CO2 + 3-oxododecanoyl-acp + ACP  (cytosol_0)
   Genes: ((fig|6666666.757262.peg.810 or fig|6666666.757262.peg.1269) and fig|6666666.757262.peg.1106) or fig|6666666.757262.peg.305 or fig|6666666.757262.peg.1020

12. Tetradecanoyl acyl carrier protein malonyl acyl carrier protein C acyltransferase decarboxylating, EC 2.3.1.179, 2.3.1.180, 2.3.1.41
   Myristoyl-ACP + Malonyl-acyl-carrierprotein- -> CO2 + 3-oxohexadecanoyl-acp + ACP  (cytosol_0)
   Genes: ((fig|6666666.757262.peg.810 or fig|6666666.757262.peg.1269) and fig|6666666.757262.peg.1106) or fig|6666666.757262.peg.305 or fig|6666666.757262.peg.1020

13. Octanoyl acyl carrier protein malonyl acyl carrier protein C acyltransferase decarboxylating, EC 2.3.1.179, 2.3.1.180, 2.3.1.41
   Octanoyl-ACP + Malonyl-acyl-carrierprotein- -> CO2 + 3-oxodecanoyl-acp + ACP  (cytosol_0)
   Genes: (fig|6666666.757262.peg.1106 and (fig|6666666.757262.peg.810 or fig|6666666.757262.peg.1269)) or fig|6666666.757262.peg.305 or fig|6666666.757262.peg.1020

14. Decanoyl acyl carrier protein malonyl CoA C acyltransferasedecarboxylating oxoacyl and enoyl reducing, EC 1.3.1.9, 2.3.1.86
   NADH + 2 H+ + (2E)-Decenoyl-[acp] -> NAD + Decanoyl-ACP  (cytosol_0)
   Genes: fig|6666666.757262.peg.771 or fig|6666666.757262.peg.304

15. Butyryl acyl carrier protein malonyl CoA C acyltransferasedecarboxylating oxoacyl and enoyl reducing, EC 1.3.1.9, 2.3.1.86
   NADH + 2 H+ + But-2-enoyl-[acyl-carrier protein] -> NAD + Butyryl-ACP  (cytosol_0)
   Genes: fig|6666666.757262.peg.771 or fig|6666666.757262.peg.304

16. rxn07579, EC 1.3.1.-, 1.3.1.9
   NADH + H+ + (2E)-Octadecenoyl-[acp] <-> NAD + Stearoyl-[acyl-carrier protein]  (cytosol_0)
   Genes: fig|6666666.757262.peg.304 or fig|6666666.757262.peg.771

17. Octanoyl acyl carrier protein malonyl CoA C acyltransferasedecarboxylating oxoacyl and enoyl reducing, EC 1.3.1.9, 2.3.1.86
   NADH + H+ + (2E)-Octenoyl-[acp] -> NAD + Octanoyl-ACP  (cytosol_0)
   Genes: fig|6666666.757262.peg.304 or fig|6666666.757262.peg.771

18. Palmitate:CoA ligase (AMP-forming), EC 6.2.1.3
   ATP + CoA + Palmitate -> PPi + AMP + H+ + Palmitoyl-CoA  (cytosol_0)
   Genes: (fig|6666666.757262.peg.611 or fig|6666666.757262.peg.914) or fig|6666666.757262.peg.360

19. Hexadecanoyl acyl carrier protein malonyl CoA C acyltransferasedecarboxylating oxoacyl and enoyl reducing, EC 1.3.1.9, 2.3.1.86
   NADH + H+ + (2E)-Hexadecenoyl-[acp] -> NAD + hexadecanoyl-acp  (cytosol_0)
   Genes: fig|6666666.757262.peg.304 or fig|6666666.757262.peg.771

20. Tetradecanoyl acyl carrier protein malonyl CoA C acyltransferasedecarboxylating oxoacyl and enoyl reducing, EC 1.3.1.9, 2.3.1.86
   NAD + Myristoyl-ACP <-> NADH + 2 H+ + (2E)-Tetradecenoyl-[acp]  (cytosol_0)
   Genes: fig|6666666.757262.peg.771 or fig|6666666.757262.peg.304

21. (3R)-3-Hydroxypalmitoyl-[acyl-carrier-protein] hydro-lyase, EC 2.3.1.85, 2.3.1.86, 4.2.1.59
   (2E)-Tetradecenoyl-[acp] + H2O -> HMA  (cytosol_0)
   Genes: unknown gene

22. Hexanoyl acyl carrier protein malonyl CoA C acyltransferasedecarboxylating oxoacyl and enoyl reducing, EC 1.3.1.9, 2.3.1.86
   NADH + H+ + (2E)-Hexenoyl-[acp] -> NAD + Hexanoyl-ACP  (cytosol_0)
   Genes: fig|6666666.757262.peg.304 or fig|6666666.757262.peg.771

Genes: fig|6666666.757262.peg.1106, fig|6666666.757262.peg.1269, fig|6666666.757262.peg.810, fig|6666666.757262.peg.305, fig|6666666.757262.peg.1020, fig|6666666.757262.peg.304, fig|6666666.757262.peg.771, fig|6666666.757262.peg.807, fig|6666666.757262.peg.459, fig|6666666.757262.peg.611, fig|6666666.757262.peg.914, fig|6666666.757262.peg.360